A KEGG organism pathway
Organism: Burkholderia pseudomallei MSHR305 (Prokaryotes > Bacteria > Betaproteobacteria > Burkholderia)
The steps and any description are KEGG's general ones. This genome's genes are matched to them by orthology.

## Interactions and regulation (reference wiring, genes placed by orthology)
* BDL_3790 [ompU] activates beta-Lactam antibiotics.
* beta-Lactam antibiotics inhibits BDL_2223 [mrcA] group (BDL_2223 [mrcA], BDL_3445 [mrcA], BDL_5782 [mrcA], BDL_6133 [mrcA]), mrdA, BDL_2390 [ftsI]/BDL_4506 [ftsI]/BDL_4530 [ftsI] and the complex of BDL_1213 [acrB]/BDL_329 [mexY] + acrA/BDL_330 [mexX] + oprM group (oprM, BDL_2316 [tolC], BDL_4583 [tolC], BDL_1926 [oprM], BDL_328 [oprM], BDL_3850 [oprM], BDL_447 [oprM], BDL_507 [oprM], BDL_5344 [oprM]).
* beta-Lactam antibiotics indirectly activates BDL_1797 [ampG] and BDL_5607 [oppA] group (BDL_5607 [oppA], BDL_5606 [oppB], BDL_5605 [oppC], BDL_5604 [oppD], BDL_5603 [oppF]).
* BDL_5607 [oppA] group indirectly activates BDL_3017 [nagZ]/BDL_551 [nagZ].
* BDL_1797 [ampG] indirectly activates BDL_3017 [nagZ]/BDL_551 [nagZ].
* BDL_331 [mexZ] represses expression of BDL_330 [mexX] and BDL_329 [mexY].
* BDL_5411 [blaOXA-42] inhibits beta-Lactam antibiotics.
* blaCTX inhibits beta-Lactam antibiotics.

## Genes
* BDL_3790: gram-negative porin family protein [K08720]
* BDL_1797: major Facilitator Superfamily protein [K08218]
* BDL_3017: hypothetical protein [K01207; EC 3.2.1.52]
* BDL_551: hypothetical protein [K01207; EC 3.2.1.52]
* BDL_5607: bacterial extracellular solute-binding, 5 Middle family protein [K15580]
* BDL_5606: binding--dependent transport system inner membrane component family protein [K15581]
* BDL_5605: binding--dependent transport system inner membrane component family protein [K15582]
* BDL_5604: hypothetical protein [K15583]
* BDL_5603: hypothetical protein [K10823]
* blaCTX (BDL_4236): beta-lactamase CTX-M-14 [K17836; EC 3.5.2.6]
* BDL_331: putative transcriptional regulator domain protein [K18129]
* BDL_330: efflux transporter, RND family, MFP subunit [K18094]
* BDL_329: RND transporter, hydrophobe/amphiphile efflux-1 family protein [K18095]
* acrA (BDL_1214): acriflavine resistance protein A [K03585]
* BDL_1213: RND transporter, hydrophobe/amphiphile efflux-1 family protein [K18138]
* oprM (BDL_1211): outer membrane protein oprM [K18139]
* BDL_1926: efflux transporter, outer membrane factor (OMF) lipo, NodT family protein [K18139]
* BDL_328: efflux transporter, outer membrane factor (OMF) lipo, NodT family protein [K18139]
* BDL_3850: efflux transporter, outer membrane factor (OMF) lipo, NodT family protein [K18139]
* oprM (BDL_3968): outer membrane protein oprM [K18139]
* oprM (BDL_4407): outer membrane protein oprM [K18139]
* BDL_447: efflux transporter, outer membrane factor (OMF) lipo, NodT family protein [K18139]
* BDL_507: efflux transporter, outer membrane factor (OMF) lipo, NodT family protein [K18139]
* BDL_5344: efflux transporter, outer membrane factor (OMF) lipo, NodT family protein [K18139]
* BDL_2316: outer membrane efflux family protein [K12340]
* BDL_4583: outer membrane efflux family protein [K12340]
* BDL_2223: penicillin-binding, 1A family protein [K05366; EC 2.4.99.28, 3.4.16.4]
* BDL_3445: penicillin-binding, 1A family protein [K05366; EC 2.4.99.28, 3.4.16.4]
* BDL_5782: penicillin binding transpeptidase domain protein [K05366; EC 2.4.99.28, 3.4.16.4]
* BDL_6133: penicillin-binding, 1A family protein [K05366; EC 2.4.99.28, 3.4.16.4]
* mrdA (BDL_1810): penicillin-binding protein 2 [K05515; EC 3.4.16.4]
* BDL_2390: penicillin binding transpeptidase domain protein [K03587; EC 3.4.16.4]
* BDL_4506: penicillin binding transpeptidase domain protein [K03587; EC 3.4.16.4]
* BDL_4530: penicillin binding transpeptidase domain protein [K03587; EC 3.4.16.4]
* BDL_5411: penicillin binding transpeptidase domain protein [K19209; EC 3.5.2.6]

Name of this pathway: beta-Lactam resistance - Burkholderia pseudomallei MSHR305
KEGG pathway bpse01501
Class: Human Diseases > Drug resistance: antimicrobial
